1965630.0 (lanl/friendlyNets): Purine metabolism
Organism: Collinsella sp. An307
55 reactions and 33 genes.
The model file names no subsystems; reactions are grouped by the subsystem or pathway that their identifiers have in BiGG, VMH, KEGG or MetaCyc, so a group may be only a fragment of its pathway.

- XTP + H2O → XMP + PPi + 2 H+ in the cytosol. XTP pyrophosphohydrolase (EC 3.6.1.-, 3.6.1.19, 3.6.1.66), encoded by WP_143758341.1.
- H2O + ATP + L-Glutamine + XMP → PPi + AMP + L-Glutamate + 3 H+ + GMP in the cytosol. Xanthosine-5'-phosphate:L-glutamine amido-ligase (AMP-forming) (EC 6.3.5.2), encoded by WP_087430362.1 or WP_087430403.1 or WP_087430362.1.
- GMP + H2O → Guanosine + Phosphate in the cytosol. Guanosine 5'-monophosphate phosphohydrolase (EC 3.1.3.5), encoded by WP_239286663.1.
- H2O + Guanosine ⇌ D-Ribose + Guanine in the cytosol. Guanosine ribohydrolase (EC 3.2.2.1, 3.2.2.8), encoded by WP_087430609.1.
- Xanthosine + H2O ⇌ D-Ribose + XAN in the cytosol. Xanthosine ribohydrolase (EC 3.2.2.1, 3.2.2.8), encoded by WP_087430609.1.
- H2O + Inosine ⇌ D-Ribose + HYXN in the cytosol. Inosine ribohydrolase (EC 3.2.2.1, 3.2.2.2, 3.2.2.8), encoded by WP_087430609.1.
- PRPP + HYXN → IMP + PPi + H+ in the cytosol. IMP:diphosphate phospho-D-ribosyltransferase (EC 2.4.2.8), encoded by WP_087430920.1.
- GTP + L-Aspartate + IMP → Phosphate + GDP + 2 H+ + Adenylosuccinate in the cytosol. IMP:L-aspartate ligase (GDP-forming) (EC 6.3.4.4), encoded by WP_087430996.1.
- Adenylosuccinate ⇌ AMP + Fumarate in the cytosol. N6-(1,2-dicarboxyethyl)AMP AMP-lyase (fumarate-forming) (EC 4.3.2.2), encoded by WP_087430940.1 or WP_087430940.1.
- SAICAR ⇌ H+ + Fumarate + AICAR in the cytosol. 1-(5'-Phosphoribosyl)-5-amino-4-(N-succinocarboxamide)-imidazole AMP-lyase (EC 4.3.2.2), encoded by WP_087430940.1.
- AICAR + PPi + H+ ⇌ 5-Amino-4-imidazolecarboxyamide + PRPP in the cytosol. 1-(5'-Phosphoribosyl)-5-amino-4-imidazolecarboxamide:pyrophosphate phosphoribosyltransferase (EC 2.4.2.7), encoded by WP_087431069.1.
- PRPP + Adenine → PPi + AMP + H+ in the cytosol. AMP:diphosphate phospho-D-ribosyltransferase (EC 2.4.2.7, 2.4.2.8), encoded by WP_087431069.1.
- H2O + L-Glutamine + PRPP → 5-Phosphoribosylamine + PPi + L-Glutamate + H+ in the cytosol. 5-phosphoribosylamine:diphosphate phospho-alpha-D-ribosyltransferase (glutamate-amidating) (EC 2.4.2.14), encoded by WP_087430870.1 or WP_087430911.1.
- ATP + Glycine + 5-Phosphoribosylamine → ADP + Phosphate + H+ + GAR in the cytosol. 5-Phospho-D-ribosylamine:glycine ligase (ADP-forming) (EC 6.3.4.13), encoded by WP_204230618.1.
- 10-Formyltetrahydrofolate + GAR ⇌ H+ + Tetrahydrofolate + N-Formyl-GAR in the cytosol. 10-Formyltetrahydrofolate:5'-phosphoribosylglycinamide formyltransferase (EC 2.1.2.2), encoded by WP_087430909.1.
- 10-Formyltetrahydrofolate + AICAR ⇌ Tetrahydrofolate + FAICAR in the cytosol. 10-Formyltetrahydrofolate:5'-phosphoribosyl-5-amino-4-imidazolecarboxamide formyltransferase (EC 2.1.2.3), encoded by WP_087431346.1.
- H2O + IMP ⇌ FAICAR in the cytosol. IMP 1,2-hydrolase (decyclizing) (EC 2.1.2.3, 3.5.4.10), encoded by WP_087431346.1.
- H2O + ATP + L-Glutamine + N-Formyl-GAR → ADP + Phosphate + L-Glutamate + H+ + 5'-Phosphoribosylformylglycinamidine in the cytosol. 5'-Phosphoribosylformylglycinamide:L-glutamine amido-ligase (ADP-forming) (EC 6.3.5.3), encoded by WP_087429821.1 and WP_087429821.1.
- 5'-Phosphoribosylformylglycinamidine + ATP → AIR + ADP + Phosphate + H+ in the cytosol. 2-(Formamido)-N1-(5-phosphoribosyl)acetamidine cyclo-ligase (ADP-forming) (EC 6.3.3.1), encoded by WP_087430910.1.
- Guanine + PRPP → PPi + H+ + GMP in the cytosol. GMP:diphosphate 5-phospho-alpha-D-ribosyltransferase (EC 2.4.2.22, 2.4.2.7, 2.4.2.8), encoded by WP_087430920.1.
- ATP + H+ + GMP ⇌ ADP + GDP in the cytosol. ATP:GMP phosphotransferase (EC 2.7.4.8), encoded by WP_087431027.1.
- PRPP + XAN → PPi + H+ + XMP in the cytosol. XMP:pyrophosphate phosphoribosyltransferase (EC 2.4.2.22, 2.4.2.8), encoded by WP_087430642.1.
- H2O + XMP → Phosphate + Xanthosine in the cytosol. Xanthosine 5'-phosphate phosphohydrolase (EC 3.1.3.5), encoded by WP_239286663.1.
- H2O + NAD + IMP ⇌ NADH + H+ + XMP in the cytosol. IMP:NAD+ oxidoreductase (EC 1.1.1.205), encoded by WP_087430066.1.
- H2O + IMP → Inosine + Phosphate in the cytosol. Inosine 5'-monophosphate phosphohydrolase (EC 3.1.3.5, 3.1.3.99), encoded by WP_239286663.1.
- Guanosine 3',5'-bis(diphosphate) + H2O → GDP + PPi in the cytosol. guanosine-3',5'-bis(diphosphate) 3'-diphosphohydrolase (EC 3.1.7.2), encoded by WP_087429834.1.
- ATP + AMP + H+ ⇌ 2 ADP in the cytosol. ATP:AMP phosphotransferase (EC 2.7.4.3), encoded by WP_087431584.1.
- H2O + H+ + Adenine → NH3 + HYXN in the cytosol. Adenine aminohydrolase (EC 3.5.4.2), encoded by WP_087431532.1.
- GTP + trdrd → H2O + dGTP + trdox in the cytosol. 2'-Deoxyguanosine 5'-triphosphate:oxydized-thioredoxin 2'-oxidoreductase (EC 1.17.4.2), encoded by WP_087429862.1.
- dGTP + Pyruvate ⇌ dGDP + Phosphoenolpyruvate + H+ in the cytosol. dGTP:pyruvate 2-O-phosphotransferase (EC 2.7.1.40), encoded by WP_204230567.1 or WP_087430733.1.
- Pyruvate + dATP ⇌ Phosphoenolpyruvate + H+ + dADP in the cytosol. dATP:pyruvate 2-O-phosphotransferase (EC 2.7.1.40), encoded by WP_204230567.1 or WP_087430733.1.
- dAMP + ATP + H+ ⇌ ADP + dADP in the cytosol. ATP:dAMP phosphotransferase (EC 2.7.4.11, 2.7.4.3), encoded by WP_087431584.1.
- ATP + dADP ⇌ ADP + dATP in the cytosol. ATP:dADP phosphotransferase (EC 2.7.4.6), encoded by WP_204230560.1.
- ATP + H+ + dGMP ⇌ ADP + dGDP in the cytosol. ATP:(d)GMP phosphotransferase (EC 2.7.4.12, 2.7.4.8), encoded by WP_087431027.1.
- ATP + dGDP ⇌ ADP + dGTP in the cytosol. ATP:dGDP phosphotransferase (EC 2.7.4.6), encoded by WP_204230560.1.
- H2O + dGTP ⇌ Triphosphate + Deoxyguanosine in the cytosol. dGTP triphosphohydrolase (EC 3.1.5.1), encoded by WP_087430078.1.
- H2O + dGTP → PPi + 2 H+ + dGMP in the cytosol. 2'-Deoxyguanosine 5'-triphosphate diphosphohydrolase (EC 3.6.1.-, 3.6.1.19), encoded by WP_204230568.1.
- dGMP + H2O → Deoxyguanosine + Phosphate in the cytosol. 2'-Deoxyguanosine 5'-monophosphate phosphohydrolase (EC 3.1.3.5), encoded by WP_239286663.1.
- ATP + GDP ⇌ ADP + GTP in the cytosol. ATP:GDP phosphotransferase (EC 2.7.4.6), encoded by WP_204230560.1.
- 5-phosphoribosyl-5-carboxyaminoimidazole ⇌ 5'-Phosphoribosyl-4-carboxy-5-aminoimidazole in the cytosol. 5-carboxyamino-1-(5-phospho-D-ribosyl)imidazole carboxymutase (EC 5.4.99.18), encoded by WP_087430914.1.
- 5'-Phosphoribosyl-4-carboxy-5-aminoimidazole + ATP + L-Aspartate → SAICAR + ADP + Phosphate + H+ in the cytosol. 1-(5-Phosphoribosyl)-5-amino-4-carboxyimidazole:L-aspartate ligase (ADP-forming) (EC 6.3.2.6), encoded by WP_087430929.1.
- IDP + ATP ⇌ ADP + ITP in the cytosol. ATP:IDP phosphotransferase (EC 2.7.4.6), encoded by WP_204230560.1.
- ITP + H2O → PPi + 2 H+ + IMP in the cytosol. Inosine 5'-triphosphate pyrophosphohydrolase (EC 3.6.1.-, 3.6.1.19, 3.6.1.8), encoded by WP_143758341.1.
- ADPribose + H2O → AMP + 2 H+ + ribose-5-phosphate in the cytosol. ADPribose ribophosphohydrolase (EC 3.6.1.-, 3.6.1.13, 3.6.1.21), encoded by WP_087431453.1.
- Pyruvate + GTP → GDP + Phosphoenolpyruvate + H+ in the cytosol. GTP:pyruvate 2-O-phosphotransferase (EC 2.7.1.40), encoded by WP_204230567.1 or WP_087430733.1.
- ATP + GTP → Guanosine 5'-triphosphate,3'-diphosphate + AMP + 2 H+ in the cytosol. ATP:GTP 3'-diphosphotransferase (EC 2.7.6.5), encoded by WP_087429834.1.
- H2O + GTP → Phosphate + GDP + H+ in the cytosol. GTP phosphohydrolase (vesicle-releasing) (EC 3.6.1.15, 3.6.1.5, 3.6.5.1), encoded by WP_087430735.1.
- H2O + dAMP → Deoxyadenosine + Phosphate in the cytosol. 2'-Deoxyadenosine 5'-monophosphate phosphohydrolase (EC 3.1.3.5), encoded by WP_239286663.1.
- H2O + GTP → PPi + 2 H+ + GMP in the cytosol. GTP diphosphohydrolase (diphosphate-forming) (EC 3.6.1.19, 3.6.1.8), encoded by WP_204230568.1.
- GDP + trdrd → H2O + dGDP + trdox in the cytosol. 2'-Deoxyguanosine 5'-diphosphate:oxidized-thioredoxin 2'-oxidoreductase (EC 1.17.4.1), encoded by WP_087431195.1.
- H2O + ATP → PPi + AMP + 2 H+ in the cytosol. ATP diphosphohydrolase (diphosphate-forming) (EC 3.6.1.8), encoded by WP_204230568.1.
- dITP + H2O → dIMP + PPi + 2 H+ in the cytosol. 2'-Deoxyinosine-5'-triphosphate pyrophosphohydrolase (EC 3.6.1.-, 3.6.1.19), encoded by WP_143758341.1.
- ATP + trdrd → H2O + dATP + trdox in the cytosol. 2'-Deoxyadenosine 5'-triphosphate:oxydized-thioredoxin 2'-oxidoreductase (EC 1.17.4.2), encoded by WP_087429862.1.
- 5-Hydroxy-2-oxo-4-ureido-2,5-dihydro-1H-imidazole-5-carboxylate → (R)-Allantoin + CO2 in the cytosol. rxn04457, no gene assigned.
- Adenosine + ATP → ADP + AMP + H+ in the cytosol. ATP:adenosine 5'-phosphotransferase (EC 2.7.1.20, 2.7.1.74), no gene assigned.